AGORA2 Enterococcus faecalis SF24397: Nucleotide salvage pathway
Organism: Enterococcus faecalis SF24397
4 reactions and 4 genes.

1. Adenine Phosphoribosyltransferase, EC 2.4.2.7, 2.4.2.8
   Adenine + 5-Phospho-alpha-D-ribose 1-diphosphate => AMP + Diphosphate  (cytosol)
   Genes: UCA_RS10320

2. Guanine Phosphoribosyltransferase, EC 2.4.2.22, 2.4.2.7, 2.4.2.8
   Guanine + 5-Phospho-alpha-D-ribose 1-diphosphate => GMP + Diphosphate  (cytosol)
   Genes: UCA_RS19185

3. Hypoxanthine Phosphoribosyltransferase (Hypoxanthine), EC 2.4.2.8
   Hypoxanthine + 5-Phospho-alpha-D-ribose 1-diphosphate => IMP + Diphosphate  (cytosol)
   Genes: UCA_RS19185

4. uracil phosphoribosyltransferase, EC 2.4.2.9
   5-Phospho-alpha-D-ribose 1-diphosphate + uracil => Diphosphate + UMP  (cytosol)
   Genes: UCA_RS10480 and (UCA_RS13465 or UCA_RS10480)